A KEGG organism pathway
Organism: Dermacentor silvarum (Eukaryotes > Animals > other Arthropods > Chelicerates) (part 8 of 10)
The steps and any description are KEGG's general ones. This genome's genes are matched to them by orthology.

## Further reactions
* Estrone <=> Estradiol-17beta. Estradiol-17beta + NAD+ <=> Estrone + NADH + H+ (R02352, EC 1.1.1.62). Catalysed by 17beta-estradiol 17-dehydrogenase / very-long-chain 3-oxoacyl-CoA reductase: 119464487; 17beta-estradiol 17-dehydrogenase / all-trans-retinol dehydrogenase (NAD+) / 3alpha(17beta)-hydroxysteroid dehydrogenase (NAD+): 119464839; 17beta-estradiol 17-dehydrogenase / 3alpha(17beta)-hydroxysteroid dehydrogenase (NAD+) / 3-oxoacyl-[acyl-carrier protein] reductase alpha subunit: 119435889, 119436286, 119437477, 119440731, 119441242, 119441245, 119441283, 119441550, 119441700, 119441701, 119442778, 119442824, 119442825, 119442826, 119442915, 119444554, 119444556, 119444558, 119444573, 119449155, 119456194, 119456197, 119456198, 119456783, 119456960, 119456963.
* Testosterone <=> Androstenediol. Testosterone + H+ + NADH <=> Androstenediol + NAD+ (R02499, EC 1.1.1.145, 5.3.3.1). Catalysed by 3beta-hydroxy-Delta5-steroid dehydrogenase / steroid Delta-isomerase: 119445622.
* Estriol <=> 16alpha-Hydroxyestrone. Estriol + NAD+ <=> 16alpha-Hydroxyestrone + NADH + H+ (R04681, EC 1.1.1.62). Catalysed by 17beta-estradiol 17-dehydrogenase / very-long-chain 3-oxoacyl-CoA reductase: 119464487; 17beta-estradiol 17-dehydrogenase / all-trans-retinol dehydrogenase (NAD+) / 3alpha(17beta)-hydroxysteroid dehydrogenase (NAD+): 119464839; 17beta-estradiol 17-dehydrogenase / 3alpha(17beta)-hydroxysteroid dehydrogenase (NAD+) / 3-oxoacyl-[acyl-carrier protein] reductase alpha subunit: 119435889, 119436286, 119437477, 119440731, 119441242, 119441245, 119441283, 119441550, 119441700, 119441701, 119442778, 119442824, 119442825, 119442826, 119442915, 119444554, 119444556, 119444558, 119444573, 119449155, 119456194, 119456197, 119456198, 119456783, 119456960, 119456963.
* Estriol <=> 16alpha-Hydroxyestrone. Estriol + NADP+ <=> 16alpha-Hydroxyestrone + NADPH + H+ (R04682, EC 1.1.1.62). Catalysed by 17beta-estradiol 17-dehydrogenase / very-long-chain 3-oxoacyl-CoA reductase: 119464487; 17beta-estradiol 17-dehydrogenase / all-trans-retinol dehydrogenase (NAD+) / 3alpha(17beta)-hydroxysteroid dehydrogenase (NAD+): 119464839; 17beta-estradiol 17-dehydrogenase / 3alpha(17beta)-hydroxysteroid dehydrogenase (NAD+) / 3-oxoacyl-[acyl-carrier protein] reductase alpha subunit: 119435889, 119436286, 119437477, 119440731, 119441242, 119441245, 119441283, 119441550, 119441700, 119441701, 119442778, 119442824, 119442825, 119442826, 119442915, 119444554, 119444556, 119444558, 119444573, 119449155, 119456194, 119456197, 119456198, 119456783, 119456960, 119456963.
* Estrone <=> Estradiol-17beta. Estradiol-17beta + NADP+ <=> Estrone + NADPH + H+ (R02353, EC 1.1.1.62). Catalysed by 17beta-estradiol 17-dehydrogenase / very-long-chain 3-oxoacyl-CoA reductase: 119464487; 17beta-estradiol 17-dehydrogenase / all-trans-retinol dehydrogenase (NAD+) / 3alpha(17beta)-hydroxysteroid dehydrogenase (NAD+): 119464839; 17beta-estradiol 17-dehydrogenase / 3alpha(17beta)-hydroxysteroid dehydrogenase (NAD+) / 3-oxoacyl-[acyl-carrier protein] reductase alpha subunit: 119435889, 119436286, 119437477, 119440731, 119441242, 119441245, 119441283, 119441550, 119441700, 119441701, 119442778, 119442824, 119442825, 119442826, 119442915, 119444554, 119444556, 119444558, 119444573, 119449155, 119456194, 119456197, 119456198, 119456783, 119456960, 119456963.
* Estrone <=> 16alpha-Hydroxyestrone. Estrone + H+ + Oxygen + NADPH <=> 16alpha-Hydroxyestrone + NADP+ + H2O (R02356, EC 1.14.14.1). Catalysed by cytochrome P450 family 3 subfamily A: 119431959, 119437320, 119437467, 119439984, 119440080, 119441397, 119441753, 119444791, 119445714, 119446100, 119446101, 119446102, 119446103, 119448902, 119448927, 119449670, 119449672, 119449675, 119452771, 119453582, 119454247, 119455653, 119455670, 119455672, 119456161, 119456162, 119456163, 119456164, 119456180, 119456182, 119456244, 119456533, 119456756, 119462278.
* Thymidine <=> dTMP. ATP + Thymidine <=> ADP + dTMP (R01567, EC 2.7.1.21). Catalysed by thymidine kinase: 119433793, 119453481.
* dTTP <=> dTMP. dTTP + H2O <=> dTMP + Diphosphate (R11323, EC 3.6.1.9). Catalysed by ectonucleotide pyrophosphatase/phosphodiesterase family member 1/3: 119431185.
* Thymidine <=> dTMP. dTMP + H2O <=> Thymidine + Orthophosphate (R01569, EC 3.1.3.5, 3.1.3.89). Catalysed by 5'-nucleotidase: Nt5b, 119459099; 5'-deoxynucleotidase: 119461428; 5'-nucleotidase: 119440626, 119440656, 119440658, 119442340, 119442448, 119442449, 119448625, 119453927, 119454597, 119454600, 119454601, 119462552, 119462586.
* Biotin <=> Biotinyl-5'-AMP. ATP + Biotin <=> Diphosphate + Biotinyl-5'-AMP (R01074, EC 6.3.4.10, 6.3.4.11, 6.3.4.15, 6.3.4.9). Catalysed by biotin---protein ligase: Hcs (119466650).
* Biotinyl-5'-AMP <=> Holo-[carboxylase]. Biotinyl-5'-AMP + Apo-[carboxylase] <=> AMP + Holo-[carboxylase] (R05145, EC 6.3.4.10, 6.3.4.11, 6.3.4.15, 6.3.4.9). Catalysed by biotin---protein ligase: Hcs.
* Urea <=> HCO3-. Urea + 2 H2O <=> HCO3- + 2 Ammonia (R13420, EC 3.5.1.5). Catalysed by urease: 119446629.
* HCO3- <=> CO2. HCO3- + H+ <=> CO2 + H2O (R10092, EC 4.2.1.1). Catalysed by carbonic anhydrase: 119431481, 119444029, 119445096, 119445108, 119445141, 119445146, 119445556, 119446467, 119459111; carbonic anhydrase 4: 119433976, 119445097, 119445158.
* Starch <=> Dextrin. Starch <=> Dextrin + Maltose (R02112, EC 3.2.1.1). Catalysed by alpha-amylase: 119445179, 119445518.
* Maltodextrin <=> Maltose. Maltodextrin + H2O <=> Maltose (R11262, EC 3.2.1.1). Catalysed by alpha-amylase: 119445179, 119445518.
* Maltose <=> D-Glucose. Maltose + H2O <=> 2 D-Glucose (R00028, EC 3.2.1.20). Catalysed by alpha-glucosidase: 119433400, 119442092; lysosomal alpha-glucosidase: 119444686, 119449573, 119449574, 119449654, 119454033, 119454045.
* S-Adenosyl-L-homocysteine <=> S-Adenosyl-L-methionine. S-Adenosyl-L-methionine + Glycine <=> S-Adenosyl-L-homocysteine + Sarcosine (R00367, EC 2.1.1.20). Catalysed by glycine N-methyltransferase: 119465877.
* 6-Pyruvoyltetrahydropterin <=> 6-Lactoyl-5,6,7,8-tetrahydropterin. 6-Lactoyl-5,6,7,8-tetrahydropterin + NADP+ <=> 6-Pyruvoyltetrahydropterin + NADPH + H+ (R04285, EC 1.1.1.184, 1.1.1.21). Catalysed by aldehyde reductase: 119436631, 119456092, 119465116; carbonyl reductase 1: 119442254, 119442255, 119442256.
* 6-Lactoyl-5,6,7,8-tetrahydropterin <=> Tetrahydrobiopterin. Tetrahydrobiopterin + NADP+ <=> 6-Lactoyl-5,6,7,8-tetrahydropterin + NADPH + H+ (R01813, EC 1.1.1.153). Catalysed by sepiapterin reductase: 119442299.
* Tetrahydrobiopterin <=> Dihydrobiopterin. Dihydrobiopterin + NADH + H+ <=> Tetrahydrobiopterin + NAD+ (R01793, EC 1.5.1.34). Catalysed by dihydropteridine reductase: Dhpr (119458316).
* 7,8-Dihydrobiopterin <=> Sepiapterin. 7,8-Dihydrobiopterin + NADP+ <=> Sepiapterin + NADPH + H+ (R02975, EC 1.1.1.153, 1.1.1.184). Catalysed by sepiapterin reductase: 119442299; carbonyl reductase 1: 119442254, 119442255, 119442256.
* Tetrahydrobiopterin <=> Dihydrobiopterin. Dihydrobiopterin + NADPH + H+ <=> Tetrahydrobiopterin + NADP+ (R01794, EC 1.5.1.34). Catalysed by dihydropteridine reductase: Dhpr.
* Tetrahydrobiopterin <=> 4a-Hydroxytetrahydrobiopterin. L-Phenylalanine + Tetrahydrobiopterin + Oxygen <=> L-Tyrosine + 4a-Hydroxytetrahydrobiopterin (R07211, EC 1.14.16.1). Catalysed by phenylalanine-4-hydroxylase: 119464223.
* 4a-Hydroxytetrahydrobiopterin <=> Dihydrobiopterin. 4a-Hydroxytetrahydrobiopterin <=> Dihydrobiopterin + H2O (R04734, EC 4.2.1.96). Catalysed by 4a-hydroxytetrahydrobiopterin dehydratase: Pcd (119456150).
* Tetrahydrobiopterin <=> 4a-Hydroxytetrahydrobiopterin. L-Tyrosine + Tetrahydrobiopterin + Oxygen <=> 3,4-Dihydroxy-L-phenylalanine + 4a-Hydroxytetrahydrobiopterin (R07212, EC 1.14.16.2). Catalysed by tyrosine 3-monooxygenase: ple.
* Tetrahydrobiopterin <=> 4a-Hydroxytetrahydrobiopterin. L-Tryptophan + Tetrahydrobiopterin + Oxygen <=> 5-Hydroxy-L-tryptophan + 4a-Hydroxytetrahydrobiopterin (R07213, EC 1.14.16.4). Catalysed by tryptophan 5-monooxygenase: 119465379.
* Tetrahydrobiopterin <=> 6-(1'-Hydroxy-2'-oxopropyl)-tetrahydropterin. Tetrahydrobiopterin + NADP+ <=> 6-(1'-Hydroxy-2'-oxopropyl)-tetrahydropterin + NADPH + H+ (R11764, EC 1.1.1.21). Catalysed by aldehyde reductase: 119436631, 119456092, 119465116.
* 6-(1'-Hydroxy-2'-oxopropyl)-tetrahydropterin <=> 6-Pyruvoyltetrahydropterin. 6-(1'-Hydroxy-2'-oxopropyl)-tetrahydropterin + NADP+ <=> 6-Pyruvoyltetrahydropterin + NADPH + H+ (R11763, EC 1.1.1.153). Catalysed by sepiapterin reductase: 119442299.
* Tetrahydrobiopterin <=> 7,8-Dihydrobiopterin. Tetrahydrobiopterin + NADP+ <=> 7,8-Dihydrobiopterin + NADPH + H+ (R11765, EC 1.5.1.3). Catalysed by dihydrofolate reductase: Dhfr.
* N-Acetylneuraminate <=> N-Acetyl-D-mannosamine. N-Acetylneuraminate <=> N-Acetyl-D-mannosamine + Pyruvate (R01811, EC 4.1.3.3). Catalysed by N-acetylneuraminate lyase: 119441580.
* Tyramine <=> 4-Hydroxyphenylacetaldehyde. Tyramine + H2O + Oxygen <=> 4-Hydroxyphenylacetaldehyde + Ammonia + Hydrogen peroxide (R02382, EC 1.4.3.4). Catalysed by monoamine oxidase: 119442062, 119442063, 119456512.
* Very-long-chain acyl-CoA <=> Very-long-chain trans-2,3-dehydroacyl-CoA. Very-long-chain acyl-CoA + NADP+ <=> Very-long-chain trans-2,3-dehydroacyl-CoA + NADPH + H+ (R10828, EC 1.3.1.93). Catalysed by very-long-chain enoyl-CoA reductase: 119432651, Sc2 (119433389).
* Sphinganine <=> Sphinganine 1-phosphate. ATP + Sphinganine <=> ADP + Sphinganine 1-phosphate (R02976, EC 2.7.1.91). Catalysed by sphingosine kinase: 119440191, 119454031.
* Sphinganine 1-phosphate <=> Ethanolamine phosphate. Sphinganine 1-phosphate <=> Ethanolamine phosphate + Hexadecanal (R02464, EC 4.1.2.27). Catalysed by sphinganine-1-phosphate aldolase: Sply.
* Ethanolamine phosphate <=> Acetaldehyde. Ethanolamine phosphate + H2O <=> Acetaldehyde + Ammonia + Orthophosphate (R00748, EC 4.2.3.2). Catalysed by ethanolamine-phosphate phospho-lyase: 119437644.
* Sphinganine <=> Dihydroceramide. Dihydroceramide + H2O <=> Fatty acid + Sphinganine (R06518, EC 3.5.1.23). Catalysed by acid ceramidase: 119449998; neutral ceramidase: CDase.
* Sphinganine <=> Sphinganine 1-phosphate. Sphinganine 1-phosphate + H2O <=> Sphinganine + Orthophosphate (R06520, EC 3.1.3.4). Catalysed by phospholipid phosphatase: 119431395, 119433060, 119433960, 119434561; sphingosine-1-phosphate phosphotase 2: 119465126.
* Phytosphingosine <=> Phytoceramide. Phytoceramide + H2O <=> Fatty acid + Phytosphingosine (R06528, EC 3.5.1.23). Catalysed by acid ceramidase: 119449998; neutral ceramidase: CDase.
* N-Acylsphingosine <=> Ceramide 1-phosphate. ATP + N-Acylsphingosine <=> ADP + Ceramide 1-phosphate (R01495, EC 2.7.1.138). Catalysed by ceramide kinase: 119461266.
* N-Acylsphingosine <=> Sphingosine. Acyl-CoA + Sphingosine <=> CoA + N-Acylsphingosine (R01496, EC 2.3.1.291, 2.3.1.299). Catalysed by sphingoid base N-stearoyltransferase: 119456326; sphingoid base N-palmitoyltransferase: 119442028.
* Sphingosine <=> Sphingosine 1-phosphate. Sphingosine 1-phosphate + H2O <=> Sphingosine + Orthophosphate (R06521, EC 3.1.3.4). Catalysed by phospholipid phosphatase: 119431395, 119433060, 119433960, 119434561; sphingosine-1-phosphate phosphotase 2: 119465126.
* N-Acylsphingosine <=> Glucosylceramide. Glucosylceramide + H2O <=> D-Glucose + N-Acylsphingosine (R01498, EC 3.2.1.45). Catalysed by glucosylceramidase: 119440625, 119440627, 119441190, 119442346, 119442347, 119442352, 119442355, 119442356, 119455766.
* N-Acylsphingosine <=> Sphingomyelin. Sphingomyelin + H2O <=> N-Acylsphingosine + Choline phosphate (R02541, EC 3.1.4.12). Catalysed by sphingomyelin phosphodiesterase: 119432472, 119459033, 119461723, 119461771, 119462277; sphingomyelin phosphodiesterase 2: nSMase (119464490); sphingomyelin phosphodiesterase 4: 119445484.
* N-Acylsphingosine <=> Ceramide 1-phosphate. Ceramide 1-phosphate + H2O <=> N-Acylsphingosine + Orthophosphate (R06522, EC 3.1.3.4). Catalysed by phospholipid phosphatase: 119431395, 119433060, 119433960, 119434561; sphingosine-1-phosphate phosphotase 2: 119465126.
* N-Acylsphingosine <=> Sphingomyelin. N-Acylsphingosine + Phosphatidylcholine <=> Sphingomyelin + 1,2-Diacyl-sn-glycerol (R08969, EC 2.7.8.27). Catalysed by sphingomyelin synthase / ceramide phosphoethanolamine synthase / phosphatidylethanolamine phospholipase C: 119437139.
* S-(Hydroxymethyl)glutathione <=> S-Formylglutathione. S-(Hydroxymethyl)glutathione + NAD+ <=> S-Formylglutathione + NADH + H+ (R06983, EC 1.1.1.284). Catalysed by S-(hydroxymethyl)glutathione dehydrogenase / alcohol dehydrogenase: 119436809, Fdh, 119439908.
* S-Formylglutathione <=> Formate. S-Formylglutathione + H2O <=> Formate + Glutathione (R00527, EC 3.1.2.12). Catalysed by S-formylglutathione hydrolase: 119432775.
* (GlcNAc)2 (Man)5 (Asn)1 <=> (GlcNAc)3 (Man)5 (Asn)1. UDP-N-acetyl-D-glucosamine + G00012 <=> UDP + G00013 (R05983, EC 2.4.1.101). Catalysed by alpha-1,3-mannosyl-glycoprotein beta-1,2-N-acetylglucosaminyltransferase: 119455356, 125943494.
* Dopamine <=> 3,4-Dihydroxyphenylacetaldehyde. Dopamine + H2O + Oxygen <=> 3,4-Dihydroxyphenylacetaldehyde + Ammonia + Hydrogen peroxide (R04300, EC 1.4.3.4). Catalysed by monoamine oxidase: 119442062, 119442063, 119456512.
* 3-Methoxytyramine <=> 3-Methoxy-4-hydroxyphenylacetaldehyde. 3-Methoxytyramine + H2O + Oxygen <=> 3-Methoxy-4-hydroxyphenylacetaldehyde + Hydrogen peroxide + Ammonia (R04890, EC 1.4.3.4). Catalysed by monoamine oxidase: 119442062, 119442063, 119456512.
* 3-Methoxy-4-hydroxyphenylacetaldehyde <=> Homovanillate. 3-Methoxy-4-hydroxyphenylacetaldehyde + NAD+ + H2O <=> Homovanillate + NADH + H+ (R04888, EC 1.2.1.5). Catalysed by aldehyde dehydrogenase (NAD(P)+): Aldh-III.
* 3-Methoxy-4-hydroxyphenylacetaldehyde <=> Homovanillate. 3-Methoxy-4-hydroxyphenylacetaldehyde + NADP+ + H2O <=> Homovanillate + NADPH + H+ (R04889, EC 1.2.1.5). Catalysed by aldehyde dehydrogenase (NAD(P)+): Aldh-III.
* gamma-L-Glutamyl-L-cysteine <=> 5-Oxoproline + L-Cysteine (R02743, EC 4.3.2.9). Catalysed by gamma-glutamylcyclotransferase: 119432428.
* 5-Oxoproline <=> L-Glutamate. ATP + 5-Oxoproline + 2 H2O <=> ADP + Orthophosphate + L-Glutamate (R00251, EC 3.5.2.9). Catalysed by 5-oxoprolinase (ATP-hydrolysing): 119434398.
* Propanoate <=> Propanoyl-CoA. ATP + Propanoate + CoA <=> AMP + Diphosphate + Propanoyl-CoA (R00925, EC 6.2.1.1, 6.2.1.17). Catalysed by acetyl-CoA synthetase: 119442561, AcCoAS; propionyl-CoA synthetase: 119450541.
* D-Tagatose 6-phosphate <=> D-Tagatose 1,6-bisphosphate. D-Tagatose 6-phosphate + ATP <=> D-Tagatose 1,6-bisphosphate + ADP (R03236, EC 2.7.1.11). Catalysed by 6-phosphofructokinase 1: Pfk.
* D-Tagatose 6-phosphate <=> D-Tagatose 1,6-bisphosphate. CTP + D-Tagatose 6-phosphate <=> CDP + D-Tagatose 1,6-bisphosphate (R03237, EC 2.7.1.11). Catalysed by 6-phosphofructokinase 1: Pfk.
* D-Tagatose 6-phosphate <=> D-Tagatose 1,6-bisphosphate. UTP + D-Tagatose 6-phosphate <=> UDP + D-Tagatose 1,6-bisphosphate (R03238, EC 2.7.1.11). Catalysed by 6-phosphofructokinase 1: Pfk.
* D-Tagatose 6-phosphate <=> D-Tagatose 1,6-bisphosphate. ITP + D-Tagatose 6-phosphate <=> IDP + D-Tagatose 1,6-bisphosphate (R03239, EC 2.7.1.11). Catalysed by 6-phosphofructokinase 1: Pfk.
* D-myo-Inositol 1,4,5-trisphosphate <=> 1D-myo-Inositol 1,4-bisphosphate. D-myo-Inositol 1,4,5-trisphosphate + H2O <=> 1D-myo-Inositol 1,4-bisphosphate + Orthophosphate (R03394, EC 3.1.3.56). Catalysed by inositol polyphosphate 5-phosphatase INPP5A: 5PtaseI; inositol polyphosphate 5-phosphatase INPP5J/K: 119446199.
* 1D-myo-Inositol 1,4-bisphosphate <=> myo-Inositol 4-phosphate. 1D-myo-Inositol 1,4-bisphosphate + H2O <=> myo-Inositol 4-phosphate + Orthophosphate (R03393, EC 3.1.3.57). Catalysed by inositol polyphosphate 1-phosphatase: Ipp.
* myo-Inositol 4-phosphate <=> myo-Inositol. myo-Inositol 4-phosphate + H2O <=> myo-Inositol + Orthophosphate (R01186, EC 3.1.3.25). Catalysed by myo-inositol-1(or 4)-monophosphatase: 119466599.
* D-myo-Inositol 1,4,5-trisphosphate <=> 1D-myo-Inositol 1,3,4,5-tetrakisphosphate. 1D-myo-Inositol 1,3,4,5-tetrakisphosphate + H2O <=> D-myo-Inositol 1,4,5-trisphosphate + Orthophosphate (R03434, EC 3.1.3.62). Catalysed by multiple inositol-polyphosphate phosphatase / 2,3-bisphosphoglycerate 3-phosphatase: 119453325.
* 1D-myo-Inositol 1,3,4,5-tetrakisphosphate <=> 1D-myo-Inositol 1,3,4-trisphosphate. ATP + 1D-myo-Inositol 1,3,4-trisphosphate <=> ADP + 1D-myo-Inositol 1,3,4,5-tetrakisphosphate (R03428, EC 2.7.1.159). Catalysed by inositol-1,3,4-trisphosphate 5/6-kinase / inositol-tetrakisphosphate 1-kinase: 119435525.
* D-myo-Inositol 1,4,5-trisphosphate <=> 1D-myo-Inositol 1,4,5,6-tetrakisphosphate. ATP + D-myo-Inositol 1,4,5-trisphosphate <=> ADP + 1D-myo-Inositol 1,4,5,6-tetrakisphosphate (R05800, EC 2.7.1.151). Catalysed by inositol-polyphosphate multikinase: 119436325.
* 1D-myo-Inositol 1,4,5,6-tetrakisphosphate <=> 1D-myo-Inositol 1,3,4,5,6-pentakisphosphate. ATP + 1D-myo-Inositol 1,4,5,6-tetrakisphosphate <=> ADP + 1D-myo-Inositol 1,3,4,5,6-pentakisphosphate (R05801, EC 2.7.1.151). Catalysed by inositol-polyphosphate multikinase: 119436325.
* 4-Aminobutyraldehyde <=> 4-Aminobutanoate. 4-Aminobutyraldehyde + NADP+ + H2O <=> 4-Aminobutanoate + NADPH + H+ (R01986, EC 1.2.1.3). Catalysed by aldehyde dehydrogenase (NAD+): 119442476, 119442477, 119464424, 119465221; aldehyde dehydrogenase family 9 member A1: 119442151; aldehyde dehydrogenase family 7 member A1: Aldh7A1.
* 4-Aminobutyraldehyde <=> 4-Aminobutanoate. 4-Aminobutyraldehyde + NAD+ + H2O <=> 4-Aminobutanoate + NADH + H+ (R02549, EC 1.2.1.3). Catalysed by aldehyde dehydrogenase (NAD+): 119442476, 119442477, 119464424, 119465221; aldehyde dehydrogenase family 9 member A1: 119442151; aldehyde dehydrogenase family 7 member A1: Aldh7A1.
* Putrescine <=> N-Acetylputrescine. Acetyl-CoA + Putrescine <=> CoA + N-Acetylputrescine (R01154, EC 2.3.1.57). Catalysed by diamine N-acetyltransferase: 119442328, 119444147, 119444148, 119446243, 119446244, 119446245.
* Spermidine <=> Spermine. S-Adenosylmethioninamine + Spermidine <=> 5'-Methylthioadenosine + Spermine (R02869, EC 2.5.1.22). Catalysed by spermine synthase: Sms (119461286).
* L-Noradrenaline <=> 3,4-Dihydroxymandelaldehyde. L-Noradrenaline + H2O + Oxygen <=> 3,4-Dihydroxymandelaldehyde + Ammonia + Hydrogen peroxide (R02532, EC 1.4.3.4). Catalysed by monoamine oxidase: 119442062, 119442063, 119456512.
* 3,4-Dihydroxymandelaldehyde <=> L-Adrenaline. L-Adrenaline + H2O + Oxygen <=> 3,4-Dihydroxymandelaldehyde + Methylamine + Hydrogen peroxide (R02919, EC 1.4.3.4). Catalysed by monoamine oxidase: 119442062, 119442063, 119456512.
* L-Metanephrine <=> 3-Methoxy-4-hydroxyphenylglycolaldehyde. L-Metanephrine + H2O + Oxygen <=> 3-Methoxy-4-hydroxyphenylglycolaldehyde + Hydrogen peroxide + Methylamine (R04894, EC 1.4.3.4). Catalysed by monoamine oxidase: 119442062, 119442063, 119456512.
* 3-Methoxy-4-hydroxyphenylglycolaldehyde <=> 3-Methoxy-4-hydroxymandelate. 3-Methoxy-4-hydroxyphenylglycolaldehyde + NAD+ + H2O <=> 3-Methoxy-4-hydroxymandelate + NADH + H+ (R04891, EC 1.2.1.5). Catalysed by aldehyde dehydrogenase (NAD(P)+): Aldh-III.
* 3-Methoxy-4-hydroxyphenylglycolaldehyde <=> 3-Methoxy-4-hydroxymandelate. 3-Methoxy-4-hydroxyphenylglycolaldehyde + NADP+ + H2O <=> 3-Methoxy-4-hydroxymandelate + NADPH + H+ (R04892, EC 1.2.1.5). Catalysed by aldehyde dehydrogenase (NAD(P)+): Aldh-III.
* 3,4-Dihydroxymandelaldehyde <=> 3,4-Dihydroxyphenylethyleneglycol. 3,4-Dihydroxyphenylethyleneglycol + NAD+ <=> 3,4-Dihydroxymandelaldehyde + NADH + H+ (R04880, EC 1.1.1.1). Catalysed by S-(hydroxymethyl)glutathione dehydrogenase / alcohol dehydrogenase: 119436809, Fdh, 119439908.
* 3,4-Dihydroxymandelaldehyde <=> 3,4-Dihydroxymandelate. 3,4-Dihydroxymandelaldehyde + NAD+ + H2O <=> 3,4-Dihydroxymandelate + NADH + H+ (R04882, EC 1.2.1.5). Catalysed by aldehyde dehydrogenase (NAD(P)+): Aldh-III.
* 3,4-Dihydroxymandelaldehyde <=> 3,4-Dihydroxymandelate. 3,4-Dihydroxymandelaldehyde + NADP+ + H2O <=> 3,4-Dihydroxymandelate + NADPH + H+ (R04883, EC 1.2.1.5). Catalysed by aldehyde dehydrogenase (NAD(P)+): Aldh-III.
* L-Normetanephrine <=> 3-Methoxy-4-hydroxyphenylglycolaldehyde. L-Normetanephrine + H2O + Oxygen <=> 3-Methoxy-4-hydroxyphenylglycolaldehyde + Ammonia + Hydrogen peroxide (R04893, EC 1.4.3.4). Catalysed by monoamine oxidase: 119442062, 119442063, 119456512.
* L-Glutamate 5-semialdehyde <=> L-Glutamate. L-Glutamate 5-semialdehyde + NAD+ + H2O <=> L-Glutamate + NADH + H+ (R00245, EC 1.2.1.88). Catalysed by 1-pyrroline-5-carboxylate dehydrogenase: P5CDh1.
* 3'-Phosphoadenylyl sulfate <=> Adenylyl sulfate. 3'-Phosphoadenylyl sulfate + H2O <=> Adenylyl sulfate + Orthophosphate (R00508, EC 3.1.3.7). Catalysed by 3'(2'), 5'-bisphosphate nucleotidase: 119457454; Golgi-resident PAP phosphatase: 119431402.
* D-Galactose <=> Galactitol. D-Galactose + NADH + H+ <=> Galactitol + NAD+ (R01093, EC 1.1.1.21). Catalysed by aldehyde reductase: 119436631, 119456092, 119465116.
* D-Galactose <=> Galactitol. D-Galactose + NADPH + H+ <=> Galactitol + NADP+ (R01095, EC 1.1.1.21). Catalysed by aldehyde reductase: 119436631, 119456092, 119465116.
* Lactose <=> alpha-D-Glucose + D-Galactose. Lactose + H2O <=> alpha-D-Glucose + D-Galactose (R01678, EC 3.2.1.23). Catalysed by beta-galactosidase: 119432335, 119432369, 119432789, 119432790, 119432791, 119432792, 119432793, 119433770, 119433999, 119448221, 119448392, 119448395, 119449424, 119449653, 119454231.
* 1-Alkyl-2-acylglycerol <=> 1-Alkyl-2-acylglycerophosphoethanolamine. CDP-ethanolamine + 1-Alkyl-2-acylglycerol <=> CMP + 1-Alkyl-2-acylglycerophosphoethanolamine (R06364, EC 2.7.8.1). Catalysed by ethanolaminephosphotransferase: bbc, 119466083; choline/ethanolamine phosphotransferase: 119449909.
* sn-Glycerol 3-phosphate <=> Glycerone phosphate. sn-Glycerol 3-phosphate + NAD+ <=> Glycerone phosphate + NADH + H+ (R00842, EC 1.1.1.8). Catalysed by glycerol-3-phosphate dehydrogenase (NAD+): Gpdh1 (119455586).
* sn-Glycerol 3-phosphate <=> Glycerol. ATP + Glycerol <=> ADP + sn-Glycerol 3-phosphate (R00847, EC 2.7.1.30). Catalysed by glycerol kinase: Gk1 (119455617).
* sn-Glycerol 3-phosphate <=> Glycerone phosphate. sn-Glycerol 3-phosphate + FAD <=> Glycerone phosphate + FADH2 (R00848, EC 1.1.5.3). Catalysed by glycerol-3-phosphate dehydrogenase: 119450492, 119450493, 119456942.
* Acylglycerone phosphate <=> O-Alkylglycerone phosphate. Acylglycerone phosphate + Long-chain alcohol <=> O-Alkylglycerone phosphate + Long-chain acid anion (R04311, EC 2.5.1.26). Catalysed by alkyldihydroxyacetonephosphate synthase: Agps (119454235).
* 1-Alkyl-2-acetyl-sn-glycerol <=> 2-Acetyl-1-alkyl-sn-glycero-3-phosphocholine. CDP-choline + 1-Alkyl-2-acetyl-sn-glycerol <=> CMP + 2-Acetyl-1-alkyl-sn-glycero-3-phosphocholine (R04321, EC 2.7.8.2). Catalysed by choline/ethanolamine phosphotransferase: 119449909.
* 2-Acetyl-1-alkyl-sn-glycero-3-phosphocholine <=> 1-Organyl-2-lyso-sn-glycero-3-phosphocholine. Acetyl-CoA + 1-Organyl-2-lyso-sn-glycero-3-phosphocholine <=> CoA + 2-Acetyl-1-alkyl-sn-glycero-3-phosphocholine (R03437, EC 2.3.1.67). Catalysed by lysophosphatidylcholine acyltransferase / lyso-PAF acetyltransferase: LPCAT (119436025).
* 1-Organyl-2-lyso-sn-glycero-3-phosphocholine <=> 1-Radyl-2-acyl-sn-glycero-3-phosphocholine. Acyl-CoA + 1-Organyl-2-lyso-sn-glycero-3-phosphocholine <=> CoA + 1-Radyl-2-acyl-sn-glycero-3-phosphocholine (R03438, EC 2.3.1.23). Catalysed by lysophosphatidylcholine acyltransferase / lyso-PAF acetyltransferase: LPCAT.
* 1-Organyl-2-lyso-sn-glycero-3-phosphocholine <=> 1-Radyl-2-acyl-sn-glycero-3-phosphocholine. 1-Radyl-2-acyl-sn-glycero-3-phosphocholine + H2O <=> 1-Organyl-2-lyso-sn-glycero-3-phosphocholine + Carboxylate (R07387, EC 3.1.1.4). Catalysed by secretory phospholipase A2: 119436745, 119446856, 119455193, 119456292, 119456293, 119456424, 119466612, 119466613, 119466614, 119466615; calcium-independent phospholipase A2: 119434395, 119434490; HRAS-like suppressor 3: 119460979.
* 2-Acetyl-1-alkyl-sn-glycero-3-phosphocholine <=> 1-Organyl-2-lyso-sn-glycero-3-phosphocholine. 2-Acetyl-1-alkyl-sn-glycero-3-phosphocholine + H2O <=> 1-Organyl-2-lyso-sn-glycero-3-phosphocholine + Acetate (R04452, EC 3.1.1.47). Catalysed by platelet-activating factor acetylhydrolase IB subunit alpha: Lis-1 (119445612); platelet-activating factor acetylhydrolase IB subunit beta/gamma: Paf-AHalpha (119455577).
* 1,2-Diacyl-sn-glycerol <=> Phosphatidate. ATP + 1,2-Diacyl-sn-glycerol <=> ADP + Phosphatidate (R02240, EC 2.7.1.107). Catalysed by diacylglycerol kinase (ATP): Dgkepsilon (119441951), 119443125, Dgk (119456458), 119460815, rdgA (119463350).
* N-Acetyl-D-glucosamine 6-phosphate <=> D-Glucosamine 6-phosphate. N-Acetyl-D-glucosamine 6-phosphate + H2O <=> D-Glucosamine 6-phosphate + Acetate (R02059, EC 3.5.1.25). Catalysed by N-acetylglucosamine-6-phosphate deacetylase: 119449559.
* cis-4-Hydroxy-D-proline <=> 1-Pyrroline-4-hydroxy-2-carboxylate. cis-4-Hydroxy-D-proline + Oxygen <=> 1-Pyrroline-4-hydroxy-2-carboxylate + Hydrogen peroxide (R04221, EC 1.4.3.3). Catalysed by D-amino-acid oxidase: 119466345.
* 3-(Methylthio)propanoate <=> 1,2-Dihydroxy-5-(methylthio)pent-1-en-3-one. 1,2-Dihydroxy-5-(methylthio)pent-1-en-3-one + Oxygen <=> 3-(Methylthio)propanoate + Formate + CO (R07363, EC 1.13.11.53). Catalysed by 1,2-dihydroxy-3-keto-5-methylthiopentene dioxygenase: 119442943, 119450102.
* Phytic acid <=> 1-Diphosinositol pentakisphosphate. ATP + Phytic acid <=> ADP + 1-Diphosinositol pentakisphosphate (R05799, EC 2.7.4.24). Catalysed by inositol-hexakisphosphate/diphosphoinositol-pentakisphosphate 1-kinase: l(1)G0196 (119455988).
* 1-Diphosinositol pentakisphosphate <=> 1D-myo-Inositol 1,5-bis(diphosphate) 2,3,4,6-tetrakisphosphate. ATP + 1-Diphosinositol pentakisphosphate <=> ADP + 1D-myo-Inositol 1,5-bis(diphosphate) 2,3,4,6-tetrakisphosphate (R10548, EC 2.7.4.21). Catalysed by inositol-hexakisphosphate 5-kinase: 119431209, 119435828, 119441479.
* Phytic acid <=> 5-PP-InsP5. ATP + Phytic acid <=> ADP + 5-PP-InsP5 (R09087, EC 2.7.4.21). Catalysed by inositol-hexakisphosphate 5-kinase: 119431209, 119435828, 119441479.
* 5-PP-InsP5 <=> 1D-myo-Inositol 1,5-bis(diphosphate) 2,3,4,6-tetrakisphosphate. ATP + 5-PP-InsP5 <=> ADP + 1D-myo-Inositol 1,5-bis(diphosphate) 2,3,4,6-tetrakisphosphate (R08964, EC 2.7.4.24). Catalysed by inositol-hexakisphosphate/diphosphoinositol-pentakisphosphate 1-kinase: l(1)G0196.
* 1-Acylglycerol <=> 1-Acyl-sn-glycerol 3-phosphate. ATP + 1-Acylglycerol <=> ADP + 1-Acyl-sn-glycerol 3-phosphate (R02757, EC 2.7.1.94). Catalysed by acylglycerol kinase: 119448708, 119450290.
* 1-Acylglycerol <=> 1,2-Diacyl-sn-glycerol. Acyl-CoA + 1-Acylglycerol <=> CoA + 1,2-Diacyl-sn-glycerol (R03755, EC 2.3.1.22). Catalysed by 2-acylglycerol O-acyltransferase 2: 119442289.
* 1-Acylglycerol <=> 1,2-Diacyl-sn-glycerol. 2,3-Dehydroacyl-CoA + 1-Acylglycerol <=> CoA + 1,2-Diacyl-sn-glycerol (R03756, EC 2.3.1.22). Catalysed by 2-acylglycerol O-acyltransferase 2: 119442289.
* Globotriaosylceramide <=> Globoside. H2O + Globoside <=> N-Acetyl-D-galactosamine + Globotriaosylceramide (R05963, EC 3.2.1.52). Catalysed by hexosaminidase: 119441529, 119446581, 119446582, 119446585, 119453929, 119453932, 119454603, 119461751, 119462407, 119462479.
* Globoside <=> IV4-alpha-Gal-Gb4Cer. UDP-D-galactose + Globoside <=> UDP + IV4-alpha-Gal-Gb4Cer (R11376, EC 2.4.1.228). Catalysed by lactosylceramide 4-alpha-galactosyltransferase: 119439938, 119440329, 119449037, 119457468, 119462340, 119465378.
* NORint <=> NOR2 antigen. UDP-D-galactose + NORint <=> UDP + NOR2 antigen (R11377, EC 2.4.1.228). Catalysed by lactosylceramide 4-alpha-galactosyltransferase: 119439938, 119440329, 119449037, 119457468, 119462340, 119465378.
* GM2 <=> GM1. UDP-D-galactose + GM2 <=> UDP + GM1 (R05941, EC 2.4.1.62). Catalysed by ganglioside galactosyltransferase: 119448348, 119455931.
* GM2 <=> GM1. GM1 + H2O <=> GM2 + D-Galactose (R06010, EC 3.2.1.23). Catalysed by beta-galactosidase: 119432335, 119432369, 119432789, 119432790, 119432791, 119432792, 119432793, 119433770, 119433999, 119448221, 119448392, 119448395, 119449424, 119449653, 119454231.
* GM3 <=> GM2. GM2 + H2O <=> GM3 + N-Acetyl-D-galactosamine (R06004, EC 3.2.1.52). Catalysed by hexosaminidase: 119441529, 119446581, 119446582, 119446585, 119453929, 119453932, 119454603, 119461751, 119462407, 119462479.
* GD2 <=> GD1b. UDP-D-galactose + GD2 <=> UDP + GD1b (R05948, EC 2.4.1.62). Catalysed by ganglioside galactosyltransferase: 119448348, 119455931.
* GT2 <=> GT1c. UDP-D-galactose + GT2 <=> UDP + GT1c (R05953, EC 2.4.1.62). Catalysed by ganglioside galactosyltransferase: 119448348, 119455931.
* Phosphatidylethanolamine <=> Phosphatidate. Phosphatidylethanolamine + H2O <=> Ethanolamine + Phosphatidate (R02051, EC 3.1.4.4). Catalysed by phospholipase D1/2: Pld; phospholipase D3/4: 119464255, 119464967.
* CDP-diacylglycerol <=> Phosphatidylglycerophosphate. CDP-diacylglycerol + sn-Glycerol 3-phosphate <=> CMP + Phosphatidylglycerophosphate (R01801, EC 2.7.8.5). Catalysed by CDP-diacylglycerol---glycerol-3-phosphate 3-phosphatidyltransferase: PGS1 (119452925).
* CDP-diacylglycerol + Phosphatidylglycerol <=> Cardiolipin. Phosphatidylglycerol + CDP-diacylglycerol <=> Cardiolipin + CMP (R02030, EC 2.7.8.41). Catalysed by cardiolipin synthase (CMP-forming): CLS (119458358).
* D-Glucose 6-phosphate <=> D-Glucose. ATP + D-Glucose <=> ADP + D-Glucose 6-phosphate (R00299, EC 2.7.1.1). Catalysed by hexokinase: Hex-A, 119438550, 119461390, 119461404.
* D-Glucose 6-phosphate <=> D-Glucose. D-Glucose 6-phosphate + H2O <=> D-Glucose + Orthophosphate (R00303, EC 3.1.3.9). Catalysed by glucose-6-phosphatase: 119455684, 119457748.
* D-Glucose 6-phosphate <=> D-Fructose 6-phosphate (R00771, EC 5.3.1.9). Catalysed by glucose-6-phosphate isomerase: Pgi.
* D-Glucose 6-phosphate <=> 1D-myo-Inositol 3-phosphate (R07324, EC 5.5.1.4). Catalysed by myo-inositol-1-phosphate synthase: Inos (119436321).
* D-Ornithine <=> 5-Amino-2-oxopentanoic acid. D-Ornithine + H2O + Oxygen <=> 5-Amino-2-oxopentanoic acid + Ammonia + Hydrogen peroxide (R02457, EC 1.4.3.3). Catalysed by D-amino-acid oxidase: 119466345.
* Lactosylceramide <=> Glucosylceramide. Lactosylceramide + H2O <=> Glucosylceramide + D-Galactose (R03355, EC 3.2.1.23). Catalysed by beta-galactosidase: 119432335, 119432369, 119432789, 119432790, 119432791, 119432792, 119432793, 119433770, 119433999, 119448221, 119448392, 119448395, 119449424, 119449653, 119454231.
* GA2 <=> Asialo-GM1. UDP-D-galactose + GA2 <=> UDP + Asialo-GM1 (R05956, EC 2.4.1.62). Catalysed by ganglioside galactosyltransferase: 119448348, 119455931.
* Lactosylceramide <=> Lactosylceramide sulfate. 3'-Phosphoadenylyl sulfate + Lactosylceramide <=> Adenosine 3',5'-bisphosphate + Lactosylceramide sulfate (R12960, EC 2.8.2.11). Catalysed by galactosylceramide sulfotransferase: 119431571, 119449292, 119456450.
* Lactosylceramide sulfate <=> Gangliotriaosylceramide-II3 sulfate. Gangliotriaosylceramide-II3 sulfate + H2O <=> Lactosylceramide sulfate + N-Acetyl-D-galactosamine (R12963, EC 3.2.1.52). Catalysed by hexosaminidase: 119441529, 119446581, 119446582, 119446585, 119453929, 119453932, 119454603, 119461751, 119462407, 119462479.
* Glutathione <=> Cys-Gly. Glutathione + H2O <=> Cys-Gly + L-Glutamate (R00494, EC 3.4.19.13). Catalysed by gamma-glutamyltranspeptidase / glutathione hydrolase: 119437392, 119454426; gamma-glutamyltranspeptidase / glutathione hydrolase / leukotriene-C4 hydrolase: 119432453, 119432637, 119437764, 119444584, 119444973, 119445168, 119445213, 119445986, 119445987, 119446333, 119446768, 119446769, 119449103, 119449286, 119454006, 119454070, 119462179, 119466583.

This pathway is Metabolic pathways - Dermacentor silvarum.
KEGG pathway dsv01100
